Starch and sucrose metabolism in Lactobacillus crispatus
Subsystem of Lactobacillus crispatus FB049-03 (Tjmoutinho/Lactobacillus), a genome-scale metabolic model of Lactobacillus crispatus. It holds 11 reactions and 10 genes.
The model file names no subsystems; reactions are grouped by the subsystem or pathway that their identifiers have in BiGG, VMH, KEGG or MetaCyc, so a group may be only a fragment of its pathway.

1. alpha,alpha-Trehalose:orthophosphate beta-D-glucosyltransferase, EC 2.4.1.64
   Phosphate + TRHL <=> D-Glucose + beta-D-Glucose 1-phosphate  (cytosol)
   Genes: 883094_._3_._peg_._1599

2. Maltose:phosphate 1-beta-D-glucosyltransferase, EC 2.4.1.8
   Phosphate + Maltose <=> D-Glucose + beta-D-Glucose 1-phosphate  (cytosol)
   Genes: 883094_._3_._peg_._1599

3. alpha,alpha-Trehalose-6-phosphate phosphoglucohydrolase, EC 3.2.1.122, 3.2.1.93
   H2O + Trehalose 6-phosphate <=> D-Glucose + D-glucose-6-phosphate  (cytosol)
   Genes: 883094_._3_._peg_._1019

4. Maltodextrin glucosidase (maltotriose), EC 2.4.1.8, 3.2.1.20
   H2O + Amylotriose <=> D-Glucose + Maltose  (cytosol)
   Genes: 883094_._3_._peg_._1597

5. maltose glucohydrolase, EC 3.2.1.20
   H2O + Maltose => 2 D-Glucose  (cytosol)
   Genes: 883094_._3_._peg_._1597 or 883094_._3_._peg_._2095 or 883094_._3_._peg_._1778

6. beta-D-Glucose 1-phosphate 1,6-phosphomutase, EC 5.4.2.6
   beta-D-Glucose 1-phosphate <=> beta-D-Glucose 6-phosphate  (cytosol)
   Genes: 883094_._3_._peg_._1600 or 883094_._3_._peg_._1600

7. cellobiose glucohydrolase, EC 3.2.1.21
   H2O + CELB => 2 beta-D-Glucose  (cytosol)
   Genes: 883094_._3_._peg_._57

8. Maltose-6'-phosphate 6-phosphoglucohydrolase, EC 3.2.1.122
   H2O + maltose-6-phosphate => D-Glucose + D-glucose-6-phosphate  (cytosol)
   Genes: 883094_._3_._peg_._1797

9. cellobiose glucohydrolase, EC 3.2.1.21, 3.2.1.74
   H2O + CELB => 2 D-Glucose  (cytosol)
   Genes: 883094_._3_._peg_._57

10. sucrose:phosphate alpha-D-glucosyltransferase, EC 2.4.1.7
   Phosphate + Sucrose <=> D-Fructose + Glucose-1-phosphate  (cytosol)
   Genes: 883094_._3_._peg_._638

11. 3-phospho-D-glyceroyl-phosphate:alpha-D-glucose-1-phosphate 6-phosphotransferase, EC 2.7.1.106
   H+ + Glucose-1-phosphate + 1,3-Bisphospho-D-glycerate <=> 3-Phosphoglycerate + alpha-D-glucose-1,6-biphosphate  (cytosol)
   Genes: 883094_._3_._peg_._1105